A KEGG organism pathway
Organism: Saccharolobus sp. E5-1-F (Prokaryotes > Archaea > Thermoproteota > Saccharolobus)
Genes are placed on KEGG's reference pathway by orthology. The organism may not use every step.

[Genes]
  pan (GFS03_10235): proteasome-activating nucleotidase [K03420]
  psmA (GFS03_07885): archaeal proteasome endopeptidase complex subunit alpha [K03432; EC 3.4.25.1]
  psmB (GFS03_10205): archaeal proteasome endopeptidase complex subunit beta [K03433; EC 3.4.25.1]
  psmB (GFS03_07690): archaeal proteasome endopeptidase complex subunit beta [K03433; EC 3.4.25.1]

This pathway is Proteasome - Saccharolobus sp. E5-1-F.
KEGG pathway sule03050
Class: Genetic Information Processing > Folding, sorting and degradation
